One subsystem of KBase model GCF_000270205.1, a genome-scale metabolic model of Candidatus Arthromitus sp. SFB-mouse-Japan: 11 reactions and 7 genes.
The model file names no subsystems; reactions are grouped by the subsystem or pathway that their identifiers have in BiGG, VMH, KEGG or MetaCyc, so a group may be only a fragment of its pathway.

- ATP + Shikimate <=> ADP + H+ + 3-phosphoshikimate in the cytosol. ATP:shikimate 3-phosphotransferase (EC 2.7.1.71), encoded by SFBM_RS01080.
- Phosphoenolpyruvate + 3-phosphoshikimate <=> Phosphate + 5-O--1-Carboxyvinyl-3-phosphoshikimate in the cytosol. Phosphoenolpyruvate:3-phosphoshikimate 5-O-(1-carboxyvinyl)-transferase (EC 2.5.1.19), encoded by SFBM_RS06195.
- 5-O--1-Carboxyvinyl-3-phosphoshikimate => Phosphate + Chorismate in the cytosol. 5-O-(1-Carboxyvinyl)-3-phosphoshikimate phosphate-lyase (chorismate-forming) (EC 4.2.3.5), encoded by SFBM_RS06190.
- Chorismate => Prephenate in the cytosol. Chorismate pyruvatemutase (EC 5.4.99.5), no gene assigned.
- H+ + Prephenate => H2O + CO2 + Phenylpyruvate in the cytosol. prephenate hydro-lyase (decarboxylating; phenylpyruvate-forming) (EC 4.2.1.51, 4.2.1.91), no gene assigned.
- NAD + Prephenate => NADH + CO2 + p-hydroxyphenylpyruvate in the cytosol. Prephenate:NAD+ oxidoreductase(decarboxylating) (EC 1.3.1.12), no gene assigned.
- NH3 + Chorismate => H2O + Pyruvate + H+ + Anthranilate in the cytosol. chorismate pyruvate-lyase (amino-accepting; anthranilate-forming) (EC 4.1.3.27), no gene assigned.
- NADP + Shikimate <=> NADPH + H+ + 3-Dehydroshikimate in the cytosol. Shikimate:NADP+ 3-oxidoreductase (EC 1.1.1.25, 1.1.1.282), encoded by SFBM_RS01070.
- H2O + Phosphoenolpyruvate + D-Erythrose4-phosphate => Phosphate + DAHP in the cytosol. Phosphoenolpyruvate:D-erythrose-4-phosphate C-(1-carboxyvinyl)transferase (phosphate hydrolysing, 2-carboxy-2-oxoethyl-forming) (EC 2.5.1.54, 4.1.2.15), encoded by SFBM_RS06200.
- DAHP => Phosphate + 5-Dehydroquinate in the cytosol. 2-Dehydro-3-deoxy-D-arabino-heptonate 7-phosphate phosphate-lyase (cyclyzing) (EC 4.2.3.4), encoded by SFBM_RS06185.
- 5-Dehydroquinate => H2O + 3-Dehydroshikimate in the cytosol. 3-Dehydroquinate hydro-lyase (EC 4.2.1.10), encoded by SFBM_RS01075.

Genes: SFBM_RS01080, SFBM_RS06185, SFBM_RS01070, SFBM_RS06190, SFBM_RS06195, SFBM_RS01075, SFBM_RS06200

Subsystem: Phenylalanine, tyrosine and tryptophan biosynthesis